Beta-alanine metabolism in Acinetobacter baumannii OIFC087
Subsystem of AGORA2 Acinetobacter baumannii OIFC087, a genome-scale metabolic model of Acinetobacter baumannii OIFC087, version 2.01. It holds 5 reactions and 8 genes.

reaction | equation | compartment | EC | gene rule | PMID
Aminobutyraldehyde Dehydrogenase | 4-Aminobutanal + H2O + NAD+ => 4-Aminobutanoate + 2 H+ + NADH | cytosol | 1.2.1.-, 1.2.1.19, 1.2.1.3 | (ACIN5087_RS16480 or ACIN5087_RS19455 or ACIN5087_RS05400 or ACIN5087_RS11325 or ACIN5087_RS14505) or ACIN5087_RS16445 | -
4-Aminobutyraldehyde:nad[c]+ oxidoreductase | 4-Aminobutanal + H2O + NADP+ <=> 4-Aminobutanoate + 2 H+ + NADPH | cytosol | 1.2.1.3 | ACIN5087_RS05400 or ACIN5087_RS11325 or ACIN5087_RS14505 or ACIN5087_RS16480 or ACIN5087_RS19455 | -
Aspartate 1-Decarboxylase | L-aspartate + H+ => beta-alanine + CO2 | cytosol | 4.1.1.11, 4.1.1.15 | 903929.3.862.peg | -
B-alanine-pyruvate aminotransferase | beta-alanine + Pyruvate <=> L-alanine + 3-oxopropanoate | cytosol | 2.6.1.18 | ACIN5087_RS10165 | -
Beta-Aminopropion Aldehyde:NAD+ Oxidoreductase | beta-Aminopropion aldehyde + H2O + NAD+ => beta-alanine + 2 H+ + NADH | cytosol | - | ACIN5087_RS19455 or ACIN5087_RS16480 or ACIN5087_RS05400 or ACIN5087_RS14505 or ACIN5087_RS11325 | -

Genes: ACIN5087_RS16480, ACIN5087_RS19455, ACIN5087_RS05400, ACIN5087_RS11325, ACIN5087_RS14505, ACIN5087_RS16445, ACIN5087_RS10165, 903929.3.862.peg